One subsystem of Staphylococcus aureus subsp. aureus N315 SEED model (ModelSEED/ProjectNotebooks), a genome-scale metabolic model of Staphylococcus aureus subsp. aureus N315: 10 reactions and 9 genes.
The model file names no subsystems; reactions are grouped by the subsystem or pathway that their identifiers have in BiGG, VMH, KEGG or MetaCyc, so a group may be only a fragment of its pathway.

reaction | equation | compartment | EC | gene rule | PMID
Deoxyribokinase | ATP + Thyminose -> ADP + deoxyribose-5-phosphate | cytosol | 2.7.1.15 | peg.265 | -
2-Deoxy-D-ribose-5-phosphate acetaldehyde-lyase | deoxyribose-5-phosphate -> Acetaldehyde + Glyceraldehyde3-phosphate | cytosol | 4.1.2.4 | (peg.2006) or (peg.136) | -
2-Deoxy-D-ribose 1-phosphate 1,5-phosphomutase | deoxyribose-1-phosphate <-> deoxyribose-5-phosphate | cytosol | 5.4.2.7 | peg.137 | -
ATP:D-Gluconate 6-phosphotransferase | ATP + GLCN -> ADP + 6-Phospho-D-gluconate | cytosol | 2.7.1.12 | peg.2379 | -
6-Phospho-D-gluconate:NADP+ 2-oxidoreductase (decarboxylating) | NADP + 6-Phospho-D-gluconate -> NADPH + CO2 + D-Ribulose5-phosphate | cytosol | 1.1.1.44 | SA1342 | -
D-Ribulose-5-phosphate 3-epimerase | D-Ribulose5-phosphate <-> D-Xylulose5-phosphate | cytosol | 5.1.3.1 | peg.1100 | -
D-Ribose-5-phosphate ketol-isomerase | ribose-5-phosphate <-> D-Ribulose5-phosphate | cytosol | 5.3.1.6 | peg.2211 | -
D-Ribose 1,5-phosphomutase | Ribose 1-phosphate <-> ribose-5-phosphate | cytosol | 5.4.2.2 | peg.137 | -
ATP:D-ribose-5-phosphate pyrophosphotransferase | ATP + ribose-5-phosphate <-> AMP + PRPP | cytosol | 2.7.6.1 | peg.471 | -
ATP:D-ribose 5-phosphotransferase | ATP + D-Ribose -> ADP + ribose-5-phosphate | cytosol | 2.7.1.15 | peg.265 | -

Genes: peg.265, peg.2006, peg.136, SA1342, peg.2379, peg.137, peg.471, peg.1100, peg.2211

Subsystem: Pentose phosphate pathway